One subsystem of AGORA2 Escherichia coli 99 0670, a genome-scale metabolic model of Escherichia coli 99 0670, version 2.01: 16 reactions and 37 genes.

reaction | equation | compartment | EC | gene rule | PMID
2-Hydroxy-3-oxoadipate glyoxylate-lyase (carboxylating) | 2-Hydroxy-3-oxoadipate + CO2 ⇌ 2-Oxoglutarate + glyoxylate + H+ | cytosol | - | BC77_RS09620 | -
glyoxalate carboligase | 2 glyoxylate + H+ → 2-Hydroxy-3-oxopropanoate + CO2 | cytosol | 4.1.1.47 | BC77_RS19975 or WP_001096881.1 | -
hydroxypyruvate isomerase | 3-hydroxypyruvate ⇌ 2-Hydroxy-3-oxopropanoate | cytosol | 5.3.1.22 | BC77_RS19970 or WP_000943570.1 | -
tartronate semialdehyde reductase irreversible | 2-Hydroxy-3-oxopropanoate + H+ + NADH → D-glycerate + NAD+ | cytosol | - | (WP_001303675.1 or BC77_RS05395 or BC77_RS19965 or WP_000765822.1) or (WP_001303675.1 or BC77_RS05395 or BC77_RS19965 or WP_000765822.1) | -
Glycerate Kinase | ATP + D-glycerate → D-Glycerate 2-phosphate + ADP + H+ | cytosol | 2.7.1.165, 2.7.1.31 | BC77_RS08670 or BC77_RS12980 or WP_001302086.1 | -
tartronate semialdehyde reductase, NADP | 2-Hydroxy-3-oxopropanoate + H+ + NADPH ⇌ D-glycerate + NADP+ | cytosol | 1.1.1.60 | (BC77_RS19965 or WP_000765822.1 or BC77_RS05395 or WP_001303675.1) or (BC77_RS05395 or WP_001303675.1 or WP_000765822.1 or BC77_RS19965) | -
Glyoxylate Oxidase | glyoxylate + H2O + NAD+ → 2 H+ + NADH + oxalate(2-) | cytosol | - | WP_001301920.1 or WP_000153502.1 or WP_000115947.1 or WP_001075665.1 or WP_000048659.1 | -
Glyoxylate synthase, reversible | CoA + H+ + L-malate ⇌ Acetyl-CoA + glyoxylate + H2O | cytosol | 2.3.3.9 | 1005423.3.4972_44.peg | -
Formate Dehydrogenase | Formate + NAD+ → CO2 + NADH | cytosol | 1.2.1.2 | BC77_RS23405 or (BC77_RS23415 or BC77_RS23420) or BC77_RS23410 or BC77_RS13640 or (BC77_RS01865 or BC77_RS01860) or BC77_RS13870 or BC77_RS13875 or BC77_RS01855 | -
Glycolaldehyde dehydrogenase | glycolaldehyde + H2O + NAD+ ⇌ glycolate + 2 H+ + NADH | cytosol | 1.2.1.21 | BC77_RS14065 | -
lacaldehyde reductase (S-propane-1,2-diol forming) | H+ + (S)-lactaldehyde + NADH ⇌ (S)-propane-1,2-diol + NAD+ | cytosol | 1.1.1.77 | (WP_000013588.1 or BC77_RS06960) or (BC77_RS06960 or WP_000013588.1) | -
Phosphoglycolate Phosphatase | 2-phosphonatoglycolate(3-) + H2O → glycolate + phosphate | cytosol | 3.1.3.18 | WP_000032691.1 or BC77_RS04490 | -
(R,R)-tartrate carboxy-lyase (D-glycerate-forming), irreversible | H+ + L-tartrate → CO2 + D-glycerate | cytosol | - | BC77_RS12150 and BC77_RS12150 | -
L(+)-tartrate dehydratase | L-tartrate → H2O + Oxaloacetate | cytosol | 4.2.1.32 | BC77_RS05690 or BC77_RS05695 | -
tartrate dehydrogenase | NAD+ + L-tartrate ⇌ H+ + NADH + Oxaloglycolate | cytosol | 1.1.1.93 | (BC77_RS12150 and BC77_RS12150) or (WP_000978495.1 or BC77_RS12150) | -
meso-Tartaric acid:NAD+ oxidoreductase | NAD+ + meso-Tartrate ⇌ H+ + NADH + Oxaloglycolate | cytosol | 1.1.1.93 | (BC77_RS12150 and BC77_RS12150) or (WP_000978495.1 or BC77_RS12150) | -

Subsystem: Glyoxylate and dicarboxylate metabolism